bisabolene biosynthesis (engineered) in Citrobacter youngae
Subsystem of Citrobacter_youngae_Metacyc (JunGeng/Microbiota-D3), a genome-scale metabolic model of Citrobacter youngae. It holds 3 reactions and 2 genes.

1. isopentenyl-diphosphate Delta-isomerase;isopentenyl-diphosphate delta-isomerase;isopentenyl diphosphate isomerase;isopentenyl pyrophosphate isomerase;IPP isomerase, EC 5.3.3.2
   isopentenyl diphosphate <-> dimethylallyl diphosphate  (system)
   Genes: WP_124020888.1

2. geranyl pyrophosphate synthase;dimethylallyltransferase;geranylpyrophosphate synthase;geranyl diphosphate synthase;dimethylallyltranstransferase, EC 2.5.1.1
   dimethylallyl diphosphate + isopentenyl diphosphate -> geranyl diphosphate + diphosphate  (system)
   Genes: WP_048212434.1

3. farnesyl diphosphate synthase;omega,E,E-farnesyl diphosphate synthase;farnesyl pyrophosphate synthase, EC 2.5.1.10
   isopentenyl diphosphate + geranyl diphosphate -> (2E,6E)-farnesyl diphosphate + diphosphate  (system)
   Genes: WP_048212434.1

Genes: WP_124020888.1, WP_048212434.1